A KEGG organism pathway
Organism: Streptomyces sp. HU2014 (Prokaryotes > Bacteria > Actinomycetota > Streptomyces)
Projected from a reference pathway through KEGG orthologs, so not all of it need apply to this organism.
Only part of this genome's gene assignments is listed here.

Reaction sequence 1 (genes listed for only part of it)
Step 1: Phosphoenolpyruvate + D-Erythrose 4-phosphate => 2-Dehydro-3-deoxy-D-arabino-heptonate 7-phosphate. Phosphoenolpyruvate + D-Erythrose 4-phosphate + H2O <=> 2-Dehydro-3-deoxy-D-arabino-heptonate 7-phosphate + Orthophosphate (R01826, EC 2.5.1.54). Catalysed by 3-deoxy-7-phosphoheptulonate synthase: M1P56_06575.
Step 2: 2-Dehydro-3-deoxy-D-arabino-heptonate 7-phosphate => 3-Dehydroquinate. 2-Dehydro-3-deoxy-D-arabino-heptonate 7-phosphate <=> 3-Dehydroquinate + Orthophosphate (R03083, EC 4.2.3.4). Catalysed by 3-dehydroquinate synthase: aroB (M1P56_09505).
Step 3: 3-Dehydroquinate <=> 3-Dehydroshikimate. 3-Dehydroquinate <=> 3-Dehydroshikimate + H2O (R03084, EC 4.2.1.10). Catalysed by 3-dehydroquinate dehydratase II: aroQ (M1P56_09510).
Step 4: 3-Dehydroshikimate <=> Shikimate. Reaction R02413.
Step 5: Shikimate => Shikimate 3-phosphate. Reaction R02412.
Step 6: Shikimate 3-phosphate <=> 5-O-(1-Carboxyvinyl)-3-phosphoshikimate. Phosphoenolpyruvate + Shikimate 3-phosphate <=> Orthophosphate + 5-O-(1-Carboxyvinyl)-3-phosphoshikimate (R03460, EC 2.5.1.19). Catalysed by 3-phosphoshikimate 1-carboxyvinyltransferase: aroA (M1P56_25350), aroA (M1P56_28455).
Step 7: 5-O-(1-Carboxyvinyl)-3-phosphoshikimate => Chorismate. 5-O-(1-Carboxyvinyl)-3-phosphoshikimate <=> Chorismate + Orthophosphate (R01714, EC 4.2.3.5). Catalysed by chorismate synthase: aroC (M1P56_09495).

Further reactions
- Indoleglycerol phosphate <=> L-Tryptophan. L-Serine + Indoleglycerol phosphate <=> L-Tryptophan + D-Glyceraldehyde 3-phosphate + H2O (R02722, EC 4.2.1.20). Catalysed by tryptophan synthase alpha chain: trpA (M1P56_06975).
- Prephenate => Phenylpyruvate. Prephenate <=> Phenylpyruvate + H2O + CO2 (R01373, EC 4.2.1.51). Catalysed by prephenate dehydratase: pheA (M1P56_33495).
- L-Arogenate => L-Phenylalanine. L-Arogenate <=> L-Phenylalanine + H2O + CO2 (R00691, EC 4.2.1.51). Catalysed by prephenate dehydratase: pheA.
- Indoleglycerol phosphate <=> Indole. Indoleglycerol phosphate <=> Indole + D-Glyceraldehyde 3-phosphate (R02340, EC 4.2.1.20). Catalysed by tryptophan synthase alpha chain: trpA.
- Indole => L-Tryptophan. L-Serine + Indole <=> L-Tryptophan + H2O (R00674, EC 4.2.1.20). Catalysed by tryptophan synthase alpha chain: trpA.

The pathway described above: Phenylalanine, tyrosine and tryptophan biosynthesis - Streptomyces sp. HU2014
KEGG pathway sthu00400
Class: Metabolism > Amino acid metabolism
